Atrazine degradation in Lacticaseibacillus rhamnosus
Subsystem of Lactobacillus rhamnosus strain 313 (Tjmoutinho/Lactobacillus), a genome-scale metabolic model of Lacticaseibacillus rhamnosus. It holds 4 reactions and 2 genes.
The model file names no subsystems; reactions are grouped by the subsystem or pathway that their identifiers have in BiGG, VMH, KEGG or MetaCyc, so a group may be only a fragment of its pathway.

1. rxn04779 (rxn04779_c), EC 3.5.4.-
   H2O + H+ + Cyromazine <-> NH3 + N-Cyclopropylammeline  (cytosol)
   Genes: 47715__SBML_DOTdSBML_DOT__peg_._42

2. rxn04780 (rxn04780_c), EC 3.5.4.-
   H2O + H+ + N-Cyclopropylammeline <-> NH3 + N-Cyclopropylammelide  (cytosol)
   Genes: 47715__SBML_DOTdSBML_DOT__peg_._42

3. rxn04781 (rxn04781_c), EC 3.5.4.-
   H2O + H+ + N-Cyclopropylammelide <-> Cyanuric acid + Cyclopropylamine  (cytosol)
   Genes: 47715__SBML_DOTdSBML_DOT__peg_._42

4. biuret amidohydrolase (rxn03849_c), EC 3.5.1.84
   H2O + Biuret <-> NH3 + Allophanate  (cytosol)
   Genes: 47715__SBML_DOTdSBML_DOT__peg_._215